TCA cycle II (plants and fungi) in Gemmata massiliana
Subsystem of Gemmata_massiliana (AuReMe/HoloInteract), a genome-scale metabolic model of Gemmata massiliana. It holds 5 reactions and 7 genes.

1. 2-oxoglutarate dehydrogenase complex (2OXOGLUTARATEDEH-RXN)
   2-oxoglutarate + CoA + NAD+ => succinyl-CoA + CO2 + NADH  (cytosol)
   Genes: SOIL9_RS40360

2. ADP-forming succinate--CoA ligase subunit beta (SUCCCOASYN-RXN)
   succinate + CoA + ATP <=> succinyl-CoA + ADP + phosphate  (cytosol)
   Genes: (SOIL9_RS01310) or (SOIL9_RS01325)

3. class II fumarate hydratase (FUMHYDR-RXN)
   (S)-malate <=> fumarate + H2O  (cytosol)
   Genes: SOIL9_RS32585

4. malate dehydrogenase (MALATE-DEH-RXN)
   (S)-malate + NAD+ <=> oxaloacetate + NADH + H+  (cytosol)
   Genes: SOIL9_RS28820

5. citrate synthase (CITSYN-RXN)
   acetyl-CoA + H2O + oxaloacetate => citrate + CoA + H+  (cytosol)
   Genes: (SOIL9_RS09340) or (SOIL9_RS18975)

Genes: SOIL9_RS40360, SOIL9_RS09340, SOIL9_RS18975, SOIL9_RS32585, SOIL9_RS28820, SOIL9_RS01310, SOIL9_RS01325